Biosynthesis of nucleotide sugars - Eucyclogobius newberryi (tidewater goby)
KEGG pathway eny01250
Organism: Eucyclogobius newberryi (tidewater goby) (Eukaryotes > Animals > Fishes > other Teleostei)
Derived from the reference map by orthology, which does not show that the pathway is active here.
Class: Pathway map

CMP-Neu5Ac/Neu5Gc biosynthesis, animals, UDP-GlcNAc => CMP-Neu5Ac => CMP-Neu5Gc (module M00955, complete in this genome)
1) UDP-N-acetyl-alpha-D-glucosamine => N-Acetyl-D-mannosamine. UDP-N-acetyl-alpha-D-glucosamine + H2O <=> N-Acetyl-D-mannosamine + UDP (R00414, EC 3.2.1.183). Catalysed by bifunctional UDP-N-acetylglucosamine 2-epimerase / N-acetylmannosamine kinase: gne (140377159).
2) N-Acetyl-D-mannosamine => N-Acetyl-D-mannosamine 6-phosphate. ATP + N-Acetyl-D-mannosamine <=> ADP + N-Acetyl-D-mannosamine 6-phosphate (R02705, EC 2.7.1.60). Catalysed by bifunctional UDP-N-acetylglucosamine 2-epimerase / N-acetylmannosamine kinase: gne.
3) N-Acetyl-D-mannosamine 6-phosphate => N-Acetylneuraminate 9-phosphate. Reaction R04435. No gene is listed for this step.
4) N-Acetylneuraminate 9-phosphate => N-Acetylneuraminate. N-Acetylneuraminate 9-phosphate + H2O <=> N-Acetylneuraminate + Orthophosphate (R01805, EC 3.1.3.29). Catalysed by N-acylneuraminate-9-phosphatase: nanp (140351643).
5) N-Acetylneuraminate <=> CMP-N-acetylneuraminate. CTP + N-Acetylneuraminate <=> Diphosphate + CMP-N-acetylneuraminate (R01117, EC 2.7.7.43). Catalysed by N-acylneuraminate/3-deoxy-D-glycero-D-galacto-nononate cytidylyltransferase: cmasa (140371916).
6) CMP-N-acetylneuraminate <=> CMP-N-glycoloylneuraminate. CMP-N-acetylneuraminate + 2 Ferrocytochrome b5 + Oxygen + 2 H+ <=> CMP-N-glycoloylneuraminate + 2 Ferricytochrome b5 + H2O (R01115, EC 1.14.18.2). Catalysed by CMP-N-acetylneuraminate monooxygenase: cmah (140367658).

UDP-GlcNAc biosynthesis, eukaryotes, Fru-6P => UDP-GlcNAc (module M00892, complete in this genome)
1) D-Fructose 6-phosphate => D-Glucosamine 6-phosphate. L-Glutamine + D-Fructose 6-phosphate <=> L-Glutamate + D-Glucosamine 6-phosphate (R00768, EC 2.6.1.16). Catalysed by glutamine---fructose-6-phosphate transaminase (isomerizing): 140346546, gfpt2 (140354214).
2) D-Glucosamine 6-phosphate => N-Acetyl-D-glucosamine 6-phosphate. Acetyl-CoA + D-Glucosamine 6-phosphate <=> CoA + N-Acetyl-D-glucosamine 6-phosphate (R02058, EC 2.3.1.4). Catalysed by glucosamine-phosphate N-acetyltransferase: gnpnat1 (140381014).
3) N-Acetyl-D-glucosamine 6-phosphate <=> N-Acetyl-alpha-D-glucosamine 1-phosphate (R08193, EC 5.4.2.3). Catalysed by phosphoacetylglucosamine mutase: pgm3 (140356328).
4) N-Acetyl-alpha-D-glucosamine 1-phosphate => UDP-N-acetyl-alpha-D-glucosamine. UTP + N-Acetyl-alpha-D-glucosamine 1-phosphate <=> Diphosphate + UDP-N-acetyl-alpha-D-glucosamine (R00416, EC 2.7.7.23). Catalysed by UDP-N-acetylglucosamine/UDP-N-acetylgalactosamine diphosphorylase: uap1 (140353835), uap1l1 (140367583).

UDP-Glc biosynthesis, Glc => UDP-Glc (module M00549, complete in this genome)
1) alpha-D-Glucose => alpha-D-Glucose 6-phosphate. ATP + alpha-D-Glucose <=> ADP + alpha-D-Glucose 6-phosphate (R01786, EC 2.7.1.1, 2.7.1.2). Catalysed by hexokinase: 140378257; glucokinase: gck (140346880).
2) alpha-D-Glucose 6-phosphate => D-Glucose 1-phosphate. D-Glucose 1-phosphate <=> alpha-D-Glucose 6-phosphate (R00959, EC 5.4.2.2). Catalysed by phosphoglucomutase: pgm1 (140353429), 140356289; phosphoglucomutase / phosphopentomutase: pgm2 (140377639).
3) D-Glucose 1-phosphate => UDP-glucose. UTP + D-Glucose 1-phosphate <=> Diphosphate + UDP-glucose (R00289, EC 2.7.7.9). Catalysed by UTP--glucose-1-phosphate uridylyltransferase: ugp2b (140351045).

GDP-Man biosynthesis, Man => GDP-Man (module M01015, complete in this genome)
1) D-Mannose => D-Mannose 6-phosphate. ATP + D-Mannose <=> ADP + D-Mannose 6-phosphate (R01326, EC 2.7.1.1). Catalysed by hexokinase: 140378257.
2) D-Mannose 6-phosphate <=> D-Mannose 1-phosphate (R01818, EC 5.4.2.8). Catalysed by phosphomannomutase: 140358713, pmm2 (140372460).
3) D-Mannose 1-phosphate => GDP-mannose. GTP + D-Mannose 1-phosphate <=> Diphosphate + GDP-mannose (R00885, EC 2.7.7.13). Catalysed by mannose-1-phosphate guanylyltransferase: gmppb (140354753), gmppaa (140359905).

UDP-Gal biosynthesis, Gal => UDP-Gal (module M00554, complete in this genome)
1) alpha-D-Galactose => alpha-D-Galactose 1-phosphate. ATP + alpha-D-Galactose <=> ADP + alpha-D-Galactose 1-phosphate (R01092, EC 2.7.1.6). Catalysed by galactokinase: galk1 (140368834).
2) alpha-D-Galactose 1-phosphate => UDP-alpha-D-galactose. UDP-glucose + alpha-D-Galactose 1-phosphate <=> D-Glucose 1-phosphate + UDP-alpha-D-galactose (R00955, EC 2.7.7.12). Catalysed by UDPglucose--hexose-1-phosphate uridylyltransferase: galt (140367272).

GDP-L-Fuc biosynthesis, GDP-Man => GDP-L-Fuc (module M01016, complete in this genome)
1) GDP-mannose => GDP-4-dehydro-6-deoxy-D-mannose. GDP-mannose <=> GDP-4-dehydro-6-deoxy-D-mannose + H2O (R00888, EC 4.2.1.47). Catalysed by GDPmannose 4,6-dehydratase: gmds (140354465).
2) GDP-4-dehydro-6-deoxy-D-mannose => GDP-L-fucose. GDP-L-fucose + NADP+ <=> GDP-4-dehydro-6-deoxy-D-mannose + NADPH + H+ (R05692, EC 1.1.1.271). Catalysed by GDP-L-fucose synthase: 140353679.

UDP-Xyl/L-Ara biosynthesis, UDP-Glc => UDP-Xyl => UDP-L-Ala (module M00997, partly present)
1) UDP-glucose => UDP-glucuronate. UDP-glucose + H2O + 2 NAD+ <=> UDP-glucuronate + 2 NADH + 2 H+ (R00286, EC 1.1.1.22). Catalysed by UDPglucose 6-dehydrogenase: ugdh (140378226).
2) UDP-glucuronate => UDP-D-xylose. UDP-glucuronate <=> UDP-D-xylose + CO2 (R01384, EC 4.1.1.35). Catalysed by UDP-glucuronate decarboxylase: uxs1 (140359653).
3) UDP-D-xylose <=> UDP-L-arabinose. Reaction R01473. No gene is listed for this step.

UDP-GlcA biosynthesis, myo-inositol => GlcA => UDP-GlcA (module M00994, partly present)
1) myo-Inositol => D-Glucuronate. myo-Inositol + Oxygen <=> D-Glucuronate + H2O (R01184, EC 1.13.99.1). Catalysed by inositol oxygenase: miox (140348814).
2) D-Glucuronate => D-Glucuronate 1-phosphate. ATP + D-Glucuronate <=> ADP + D-Glucuronate 1-phosphate (R01476, EC 2.7.1.43). Catalysed by glucuronokinase: gkup (140367826).
3) D-Glucuronate 1-phosphate => UDP-glucuronate. Reaction R01381. No gene is listed for this step.

Further reactions
- dTDP-glucose => dTDP-4-oxo-6-deoxy-D-glucose. dTDP-glucose <=> dTDP-4-oxo-6-deoxy-D-glucose + H2O (R06513, EC 4.2.1.46). Catalysed by dTDP-glucose 4,6-dehydratase: 140354231.
- D-Fructose 6-phosphate <=> D-Mannose 6-phosphate. D-Mannose 6-phosphate <=> D-Fructose 6-phosphate (R00772, EC 5.3.1.8). Catalysed by mannose-6-phosphate isomerase: mpi (140348756).
- N-Acetyl-alpha-D-galactosamine 1-phosphate => UDP-N-acetyl-D-galactosamine. UTP + N-Acetyl-alpha-D-galactosamine 1-phosphate <=> Diphosphate + UDP-N-acetyl-D-galactosamine (R10183, EC 2.7.7.83). Catalysed by UDP-N-acetylglucosamine/UDP-N-acetylgalactosamine diphosphorylase: uap1, uap1l1.
- 3-Deoxy-D-glycero-D-galacto-non-2-ulopyranosonate => CMP-3-deoxy-D-glycero-D-galacto-non-2-ulopyranosonate. CTP + 3-Deoxy-D-glycero-D-galacto-non-2-ulopyranosonate <=> Diphosphate + CMP-3-deoxy-D-glycero-D-galacto-non-2-ulopyranosonate (R11441, EC 2.7.7.92). Catalysed by N-acylneuraminate/3-deoxy-D-glycero-D-galacto-nononate cytidylyltransferase: cmasa.
- N-Acetyl-D-glucosamine => N-Acetyl-D-glucosamine 6-phosphate. ATP + N-Acetyl-D-glucosamine <=> ADP + N-Acetyl-D-glucosamine 6-phosphate (R01201, EC 2.7.1.59). Catalysed by N-acetylglucosamine kinase: nagk (140367913).
- UDP-glucose <=> UDP-alpha-D-galactose (R00291, EC 5.1.3.2). Catalysed by UDP-glucose 4-epimerase: gale (140370307).
- L-Fucose 1-phosphate => GDP-L-fucose. GTP + L-Fucose 1-phosphate <=> Diphosphate + GDP-L-fucose (R01951, EC 2.7.7.30). Catalysed by fucose-1-phosphate guanylyltransferase: fpgt (140354401).
- alpha-D-Glucose 6-phosphate <=> D-Fructose 6-phosphate (R13199, EC 5.3.1.9). Catalysed by glucose-6-phosphate isomerase: 140348739, gpib (140381085).
- D-Fructose => D-Fructose 6-phosphate. ATP + D-Fructose <=> ADP + D-Fructose 6-phosphate (R00760, EC 2.7.1.1). Catalysed by hexokinase: 140378257.
- D-Glucosamine => D-Glucosamine 6-phosphate. ATP + D-Glucosamine <=> ADP + D-Glucosamine 6-phosphate (R01961, EC 2.7.1.1). Catalysed by hexokinase: 140378257.
- N-Acetyl-D-galactosamine => N-Acetyl-alpha-D-galactosamine 1-phosphate. N-Acetyl-D-galactosamine + ATP <=> N-Acetyl-alpha-D-galactosamine 1-phosphate + ADP (R08967, EC 2.7.1.157). Catalysed by N-acetylgalactosamine kinase: galk2 (140348683).

Modules complete in this genome
- UDP-Glc biosynthesis, Glc => UDP-Glc (M00549)
- UDP-Gal biosynthesis, Gal => UDP-Gal (M00554)
- UDP-GlcNAc biosynthesis, eukaryotes, Fru-6P => UDP-GlcNAc (M00892)
- CMP-Neu5Ac/Neu5Gc biosynthesis, animals, UDP-GlcNAc => CMP-Neu5Ac => CMP-Neu5Gc (M00955)
- GDP-L-Fuc biosynthesis, GDP-Man => GDP-L-Fuc (M01016)
- UDP-GlcNAc biosynthesis, GlcNAc => UDP-GlcNAc (M01003)
- GDP-Man biosynthesis, Man => GDP-Man (M01015)
- GDP-Man biosynthesis, Fru-6P => GDP-Man (M01000)
